MetaCyc:L-threonine biosynthesis in an organism or community that the file does not name
Subsystem of Model Exported from COBRA Toolbox (emilpaulitz/PCM), a genome-scale metabolic model of an organism or community that the file does not name. It holds 3 reactions and 3 genes.

- Adenosine 5-triphosphate + Homoserine + 0.216762 prot_G00548 -> Adenosine 5-diphosphate + H+, proton + O-Phosphohomoserine in the chloroplast. H-Ser kinase (EC 2.7.1.39), encoded by ATSus_1_2G17270.
- H2O, water + O-Phosphohomoserine + 3.77722 prot_G00398 -> Orthophosphate + L-Threonine in the chloroplast. O-phospho-L-homoserine phosphate-lyase (adding water;L-threonine-forming) (EC 4.2.3.1), encoded by ATSus_1_1G64750.
- H2O, water + O-Phosphohomoserine + 3.83048 prot_G01090 -> Orthophosphate + L-Threonine in the chloroplast. O-phospho-L-homoserine phosphate-lyase (adding water;L-threonine-forming) (EC 4.2.3.1), encoded by ATSus_1_4G37080.